Path2Models BMID000000140234: Xylene degradation
Organism: Variovorax paradoxus (strain S110)
2 reactions and 8 genes.
The model assigns no subsystems; reactions are grouped by the KEGG pathway of their KEGG reaction, so a group may be only a fragment of its pathway. Arrows are two-way because the pipeline did not curate directions.

- H(+) + NADH(2-) + dioxygen + p-cumate ⇌ cis-5,6-dihydroxy-4-isopropylcyclohexa-1,3-dienecarboxylate + NAD(+) in the intracellular. R05247 (EC 1.13.11.-, 1.14.12.-), encoded by Vapar_4035 or Vapar_4288 or Vapar_4289 or Vapar_5346 or Vapar_5347. KEGG R05247.
- 2-Hydroxy-5-methyl-cis,cis-muconate ⇌ 5-methyl-2-oxo-3-hexene-1,6-dioate in the intracellular. 2-Hydroxy-5-methyl-cis,cis-muconate 2-Oxo-5-methyl-cis-muconate isomerase (EC 5.3.2.-), encoded by Vapar_0078 or Vapar_4359 or Vapar_6046. KEGG R05389.